A KEGG organism pathway
Organism: Methylobacterium sp. NI91 (Prokaryotes > Bacteria > Alphaproteobacteria > Methylobacterium)
Derived from the reference map by orthology, which does not show that the pathway is active here.

## Reactions
  Malonyl-CoA + Acyl-carrier protein => Malonyl-[acyl-carrier protein]. Malonyl-CoA + Acyl-carrier protein <=> CoA + Malonyl-[acyl-carrier protein] (R01626, EC 2.3.1.39). Catalysed by [acyl-carrier-protein] S-malonyltransferase: GU700_00190, fabD (GU700_02265).
  Apo-[acyl-carrier protein] => Acyl-carrier protein. CoA + Apo-[acyl-carrier protein] <=> Adenosine 3',5'-bisphosphate + Acyl-carrier protein (R01625, EC 2.7.8.7). Catalysed by holo-[acyl-carrier protein] synthase: GU700_10275.

## Compounds on the reference map, across all species
Acetyl-CoA; D-Glucose; Malonyl-CoA; Acyl-carrier protein; alpha,alpha-Trehalose; Malonyl-[acyl-carrier protein]; Long-chain acyl-CoA; Apo-[acyl-carrier protein]; Long-chain acyl-[acyl-carrier protein]; Very-long-chain acyl-CoA; Glucose monomycolate; Very-long-chain alpha-carboxyacyl-CoA; Long-chain 3-oxoacyl-[acyl-carrier protein]; Long-chain (3R)-3-hydroxyacyl-[acyl-carrier protein]; Long-chain trans-2-enoyl-[acyl-carrier protein]; Very-long-chain acyl-[acyl-carrier protein]; Very-long-chain 3-oxoacyl-[acyl-carrier protein]; Very-long-chain (3R)-3-hydroxyacyl-[acyl-carrier protein]; Very-long-chain trans-2-enoyl-[acyl-carrier protein]; Ultra-long-chain mono-unsaturated acyl-[acyl-carrier protein]; Ultra-long-chain mono-unsaturated 3-oxo-fatty acyl-[acyl-carrier protein]; Ultra-long-chain mono-unsaturated (3R)-3-hydroxyacyl-[acyl-carrier protein]; Ultra-long-chain mono-unsaturated trans-2-enoyl-[acyl-carrier protein]; Ultra-long-chain di-unsaturated acyl-[acyl-carrier protein]; Ultra-long-chain di-unsaturated 3-oxo-fatty acyl-[acyl-carrier protein]; Ultra-long-chain di-unsaturated (3R)-3-hydroxyacyl-[acyl-carrier protein]; Ultra-long-chain di-unsaturated trans-2-enoyl-[acyl-carrier protein]; Meromycolic acid; Meromycoloyl-[acp Pks13]; Trehalose mycolic-beta-ketoester; Trehalose monomycolate; Trehalose dimycolate; Mycolic acid; mAGP

This pathway is Mycolic acid biosynthesis - Methylobacterium sp. NI91.
KEGG pathway meni00074
Class: Metabolism > Lipid metabolism

Mycolic acids are alpha-alkyl, beta-hydroxy long-chain fatty acids, which are essential components of the cell walls of mycobacteria and related bacteria such as Nocardia and Rhodococcus. The structures of mycolic acids are composed of a meromycolic chain and an alpha-branch. Functional groups and carbon chain lengths vary depending on the genus, species and strain levels of bacteria. Corynebacteria also synthesize mycolic acids, called corynomycolic acids, which are shorter and less modified than mycobacterial mycolic acids. In mycobacteria, the biosynthetic pathway starts with de novo synthesis and elongation of fatty acids by FAS I and FAS II, respectively. FAS II products undergo further elongation, desaturation and modification to produce meromycolic acids, while carboxylation of very-long-chain acyl-CoA further elongated by FAS I yields carboxyacyl-CoA (alpha-branch). Mycolic beta-ketoester formed by condensation of the activated meromycolic chain and the carboxylated acyl chain, upon reduction, leads to the mature mycolate, TMM (trehalose monomycolate). Mycolyltransferase (Ag85) then catalyzes the transfer of a mycolate from TMM to the cell wall arabinogalactan and to other TMMs to form mAGP and TDM (trehalose dimycolate), respectively.

## Related pathways
  Fatty acid biosynthesis; Starch and sucrose metabolism
